One subsystem of Microcystis_aeruginosa_NIES-843_net_KBase_model (jackmeersman/ComputationalBiologyResearch), a genome-scale metabolic model of Microcystis aeruginosa: 3 reactions and 8 genes.
The model file names no subsystems; reactions are grouped by the subsystem or pathway that their identifiers have in BiGG, VMH, KEGG or MetaCyc, so a group may be only a fragment of its pathway.

reaction | equation | compartment | EC | gene rule | PMID
galactarate hydro lyase 5 dehydro 4 deoxy D glucarate forming | D-Mucic acid => H2O + 5-Dehydro-4-deoxy-D-glucarate | cytosol_0 | 4.2.1.42 | kb|g.1551.peg.3681 or kb|g.1551.peg.3657 or kb|g.1551.peg.313 or kb|g.1551.peg.4877 or kb|g.1551.peg.3090 | -
5-Dehydro-4-deoxy-D-glucarate hydro-lyase (decarboxylating) | H+ + 5-Dehydro-4-deoxy-D-glucarate => H2O + CO2 + 2,5-Dioxopentanoate | cytosol_0 | 4.2.1.41 | kb|g.1551.peg.5710 | -
2-Dehydro-3-deoxy-L-arabinonate hydro-lyase | 2-Dehydro-3-deoxy-L-pentonate => H2O + 2,5-Dioxopentanoate | cytosol_0 | 4.2.1.141, 4.2.1.43 | kb|g.1551.peg.2625 or kb|g.1551.peg.1746 | -

Genes: kb|g.1551.peg.3681, kb|g.1551.peg.3657, kb|g.1551.peg.313, kb|g.1551.peg.4877, kb|g.1551.peg.3090, kb|g.1551.peg.5710, kb|g.1551.peg.2625, kb|g.1551.peg.1746

Subsystem: Ascorbate and aldarate metabolism